Degradation of aromatic compounds - Blautia obeum
KEGG pathway rob01220
Organism: Blautia obeum (Prokaryotes > Bacteria > Clostridia > Blautia)
The steps and any description are KEGG's general ones. This genome's genes are matched to them by orthology.
Class: Pathway map

[Reactions]
* Acetaldehyde => Acetyl-CoA. Acetaldehyde + CoA + NAD+ <=> Acetyl-CoA + NADH + H+ (R00228, EC 1.2.1.10). Catalysed by acetaldehyde dehydrogenase / alcohol dehydrogenase: CK5_15330.
* 2-Carboxy-2,5-dihydro-5-oxofuran-2-acetate => 2-Oxo-2,3-dihydrofuran-5-acetate. 2-Carboxy-2,5-dihydro-5-oxofuran-2-acetate <=> 2-Oxo-2,3-dihydrofuran-5-acetate + CO2 (R03470, EC 4.1.1.44). Catalysed by 4-carboxymuconolactone decarboxylase: CK5_05790.
* 6-Hydroxyhexanoic acid => Adipate semialdehyde. 6-Hydroxyhexanoic acid + NADP+ <=> Adipate semialdehyde + NADPH + H+ (R05231, EC 1.1.1.2). Catalysed by alcohol dehydrogenase (NADP+): CK5_18630.
* 1-Hydroxymethylnaphthalene => 1-Naphthaldehyde. 1-Hydroxymethylnaphthalene + NAD+ <=> 1-Naphthaldehyde + NADH + H+ (R06917, EC 1.1.1.1). Catalysed by acetaldehyde dehydrogenase / alcohol dehydrogenase: CK5_15330.
* (2-Naphthyl)methanol => 2-Naphthaldehyde. (2-Naphthyl)methanol + NAD+ <=> 2-Naphthaldehyde + NADH + H+ (R06927, EC 1.1.1.1). Catalysed by acetaldehyde dehydrogenase / alcohol dehydrogenase: CK5_15330.
